Pyrimidine metabolism in an organism or community that the file does not name
Subsystem of NT5075 (franciscozorrilla/melanie_screen_GEMs), a genome-scale metabolic model of an organism or community that the file does not name. It holds 3 reactions and 4 genes.
The model file names no subsystems; reactions are grouped by the subsystem or pathway that their identifiers have in BiGG, VMH, KEGG or MetaCyc, so a group may be only a fragment of its pathway.

1. DCMP deaminase (DCMPDA), EC 3.5.4.12
   DCMP + H+ + H2O <-> DUMP + Ammonium  (cytosol)
   Genes: NC_012778_1_1823 or NC_012780_1_432

2. Pyrimidine-nucleoside phosphorylase (cytosine) (PYNP1), EC 2.4.2.2
   Cytosine + Alpha-D-Ribose 1-phosphate -> Cytidine + Phosphate  (cytosol)
   Genes: NC_012778_1_1040

3. Uridine kinase (ITP:Uridine) (URIK3), EC 2.7.1.48
   ITP + Uridine -> H+ + IDP + UMP  (cytosol)
   Genes: NC_012778_1_626

Genes: NC_012778_1_1823, NC_012780_1_432, NC_012778_1_1040, NC_012778_1_626